# Biosynthesis of secondary metabolites - Pseudarthrobacter phenanthrenivorans (part 2 of 3)
KEGG pathway apn01110
Organism: Pseudarthrobacter phenanthrenivorans (Prokaryotes > Bacteria > Actinomycetota > Pseudarthrobacter)
The steps and any description are KEGG's general ones. This genome's genes are matched to them by orthology.

Glyoxylate cycle (module M00012, partly present):
2. Citrate <=> cis-Aconitate. Citrate <=> cis-Aconitate + H2O (R01325, EC 4.2.1.3). Catalysed by aconitate hydratase: Asphe3_16180.
3. cis-Aconitate <=> Isocitrate. Isocitrate <=> cis-Aconitate + H2O (R01900, EC 4.2.1.3). Catalysed by aconitate hydratase: Asphe3_16180.
4. Isocitrate <=> Glyoxylate. Isocitrate <=> Succinate + Glyoxylate (R00479, EC 4.1.3.1). Catalysed by isocitrate/methylisocitrate lyase: Asphe3_06080.
5. Acetyl-CoA + Glyoxylate <=> (S)-Malate. (S)-Malate + CoA <=> Acetyl-CoA + H2O + Glyoxylate (R00472, EC 2.3.3.9). Catalysed by malate synthase: Asphe3_06070, Asphe3_30800, Asphe3_33490.
6. (S)-Malate <=> Oxaloacetate. Reaction R00342. No gene is listed for this step.

Trehalose biosynthesis, D-glucose-1P => trehalose (module M00565, partly present):
1. D-Glucose 1-phosphate <=> ADP-glucose. ATP + D-Glucose 1-phosphate <=> Diphosphate + ADP-glucose (R00948, EC 2.7.7.27). Catalysed by glucose-1-phosphate adenylyltransferase: Asphe3_18620.
2. ADP-glucose <=> Amylose. Reaction R02421. No gene is listed for this step.
3. Amylose <=> Starch (R02110, EC 2.4.1.18). Catalysed by 1,4-alpha-glucan branching enzyme: Asphe3_07770.
4. Starch <=> Maltodextrin. Starch + n H2O <=> (n+1) Maltodextrin (R11261, EC 3.2.1.68). Catalysed by isoamylase: Asphe3_27500.
5. Maltodextrin <=> 1-alpha-D-[(1->4)-alpha-D-Glucosyl](n-1)-alpha-D-glucopyranoside (R01824, EC 5.4.99.15). Catalysed by (1->4)-alpha-D-glucan 1-alpha-D-glucosylmutase: Asphe3_27490.
6. 1-alpha-D-[(1->4)-alpha-D-Glucosyl](n-1)-alpha-D-glucopyranoside <=> alpha,alpha-Trehalose. 1-alpha-D-[(1->4)-alpha-D-Glucosyl](n-1)-alpha-D-glucopyranoside + H2O <=> alpha,alpha-Trehalose + Maltodextrin (R11256, EC 3.2.1.141). Catalysed by maltooligosyltrehalose trehalohydrolase: Asphe3_27480.

Ornithine-ammonia cycle (module M00978, partly present):
1. Ammonia <=> L-Glutamine. ATP + L-Glutamate + Ammonia <=> ADP + Orthophosphate + L-Glutamine (R00253, EC 6.3.1.2). Catalysed by glutamine synthetase: Asphe3_15720, Asphe3_15760.
2. L-Glutamine <=> Carbamoyl phosphate. 2 ATP + L-Glutamine + HCO3- + H2O <=> 2 ADP + Orthophosphate + L-Glutamate + Carbamoyl phosphate (R00575, EC 6.3.5.5). Catalysed by carbamoyl-phosphate synthase large subunit: Asphe3_19920; carbamoyl-phosphate synthase small subunit: Asphe3_19930.
3. Carbamoyl phosphate <=> L-Citrulline. Carbamoyl phosphate + L-Ornithine <=> Orthophosphate + L-Citrulline (R01398, EC 2.1.3.3). Catalysed by ornithine carbamoyltransferase: Asphe3_14770.
4. L-Citrulline <=> N-(L-Arginino)succinate. ATP + L-Citrulline + L-Aspartate <=> AMP + Diphosphate + N-(L-Arginino)succinate (R01954, EC 6.3.4.5). Catalysed by argininosuccinate synthase: Asphe3_14790.
5. N-(L-Arginino)succinate <=> L-Arginine. N-(L-Arginino)succinate <=> Fumarate + L-Arginine (R01086, EC 4.3.2.1). Catalysed by argininosuccinate lyase: Asphe3_14800.
6. L-Arginine <=> CO2 + Ammonia. Reaction R13308. No gene is listed for this step.

Pantothenate biosynthesis, valine/L-aspartate => pantothenate (module M00119, partly present):
1. L-Valine <=> 3-Methyl-2-oxobutanoic acid. Reaction R01214 (Asphe3_23970), as in step 5 of module M00019.
2. 3-Methyl-2-oxobutanoic acid <=> 2-Dehydropantoate. 5,10-Methylenetetrahydrofolate + 3-Methyl-2-oxobutanoic acid + H2O <=> Tetrahydrofolate + 2-Dehydropantoate (R01226, EC 2.1.2.11). Catalysed by 3-methyl-2-oxobutanoate hydroxymethyltransferase: Asphe3_15710.
3. 2-Dehydropantoate <=> (R)-Pantoate. Reaction R02472. No gene is listed for this step.
4. New starting compound: L-Aspartate <=> beta-Alanine. L-Aspartate <=> beta-Alanine + CO2 (R00489, EC 4.1.1.11). Catalysed by aspartate 1-decarboxylase: Asphe3_37400.
5. (R)-Pantoate + beta-Alanine <=> Pantothenate. ATP + (R)-Pantoate + beta-Alanine <=> AMP + Diphosphate + Pantothenate (R02473, EC 6.3.2.1). Catalysed by pantoate--beta-alanine ligase: Asphe3_02980.

Phenylalanine biosynthesis, chorismate => phenylpyruvate => phenylalanine (module M00024, partly present):
1. Chorismate <=> Prephenate (R01715, EC 5.4.99.5). Catalysed by chorismate mutase: Asphe3_25890.
2. Prephenate <=> Phenylpyruvate. Prephenate <=> Phenylpyruvate + H2O + CO2 (R01373, EC 4.2.1.51). Catalysed by prephenate dehydratase: Asphe3_02720, Asphe3_36580.
3. Phenylpyruvate <=> L-Phenylalanine. L-Phenylalanine + 2-Oxoglutarate <=> Phenylpyruvate + L-Glutamate (R00694, EC 2.6.1.1, 2.6.1.9). Catalysed by aspartate aminotransferase: Asphe3_14100, Asphe3_17060, Asphe3_28420; histidinol-phosphate aminotransferase: Asphe3_09970, Asphe3_14530, Asphe3_35460, Asphe3_38520; aspartate aminotransferase: Asphe3_29580.

C10-C20 isoprenoid biosynthesis, bacteria (module M00364, partly present):
1. Dimethylallyl diphosphate + Isopentenyl diphosphate <=> Geranyl diphosphate. Dimethylallyl diphosphate + Isopentenyl diphosphate <=> Diphosphate + Geranyl diphosphate (R01658, EC 2.5.1.1). Catalysed by geranylgeranyl diphosphate synthase, type I: Asphe3_15390.
2. Geranyl diphosphate + Isopentenyl diphosphate <=> trans,trans-Farnesyl diphosphate. Geranyl diphosphate + Isopentenyl diphosphate <=> Diphosphate + trans,trans-Farnesyl diphosphate (R02003, EC 2.5.1.10). Catalysed by geranylgeranyl diphosphate synthase, type I: Asphe3_15390.
3. trans,trans-Farnesyl diphosphate + Isopentenyl diphosphate <=> Geranylgeranyl diphosphate. trans,trans-Farnesyl diphosphate + Isopentenyl diphosphate <=> Diphosphate + Geranylgeranyl diphosphate (R02061, EC 2.5.1.29). Catalysed by geranylgeranyl diphosphate synthase, type I: Asphe3_15390.

Further reactions:
- OPC8-CoA <=> trans-2-Enoyl-OPC8-CoA. OPC8-CoA + FAD <=> trans-2-Enoyl-OPC8-CoA + FADH2 (R07888, EC 1.3.3.6). Catalysed by acyl-CoA oxidase: Asphe3_18640.
- 3-Oxo-OPC8-CoA <=> OPC6-CoA. OPC6-CoA + Acetyl-CoA <=> CoA + 3-Oxo-OPC8-CoA (R07891, EC 2.3.1.16). Catalysed by acetyl-CoA acyltransferase: Asphe3_16280.
- OPC6-CoA <=> trans-2-Enoyl-OPC6-CoA. OPC6-CoA + FAD <=> trans-2-Enoyl-OPC6-CoA + FADH2 (R07892, EC 1.3.3.6). Catalysed by acyl-CoA oxidase: Asphe3_18640.
- 3-Oxo-OPC6-CoA <=> OPC4-CoA. OPC4-CoA + Acetyl-CoA <=> CoA + 3-Oxo-OPC6-CoA (R07895, EC 2.3.1.16). Catalysed by acetyl-CoA acyltransferase: Asphe3_16280.
- OPC4-CoA <=> trans-2-Enoyl-OPC4-CoA. OPC4-CoA + FAD <=> trans-2-Enoyl-OPC4-CoA + FADH2 (R07896, EC 1.3.3.6). Catalysed by acyl-CoA oxidase: Asphe3_18640.
- 3-Oxo-OPC4-CoA <=> (+)-7-Isojasmonic acid CoA. (+)-7-Isojasmonic acid CoA + Acetyl-CoA <=> CoA + 3-Oxo-OPC4-CoA (R07899, EC 2.3.1.16). Catalysed by acetyl-CoA acyltransferase: Asphe3_16280.
- Acetyl-CoA <=> Acetoacetyl-CoA. 2 Acetyl-CoA <=> CoA + Acetoacetyl-CoA (R00238, EC 2.3.1.16, 2.3.1.9). Catalysed by acetyl-CoA C-acetyltransferase: Asphe3_05390, Asphe3_18290, Asphe3_18660, Asphe3_28310; acetyl-CoA acyltransferase: Asphe3_16280.
- 2-Phosphoglycolate <=> Glycolate. 2-Phosphoglycolate + H2O <=> Glycolate + Orthophosphate (R01334, EC 3.1.3.18). Catalysed by phosphoglycolate phosphatase: Asphe3_17990.
- Glycolate + Oxygen <=> Glyoxylate + Hydrogen peroxide (R00475, EC 1.1.3.15). Catalysed by glycolate dehydrogenase FAD-linked subunit: Asphe3_07820, Asphe3_30780.
- Hydrogen peroxide <=> Oxygen. 2 Hydrogen peroxide <=> Oxygen + 2 H2O (R00009, EC 1.11.1.6). Catalysed by catalase: Asphe3_11330, Asphe3_29090.
- Glyoxylate + L-Glutamate <=> 2-Oxoglutarate + Glycine. Glycine + 2-Oxoglutarate <=> Glyoxylate + L-Glutamate (R00372, EC 2.6.1.-). Catalysed by 2-aminoadipate transaminase: Asphe3_38450.
- Glycine <=> L-Serine. 5,10-Methylenetetrahydrofolate + Glycine + H2O <=> Tetrahydrofolate + L-Serine (R00945, EC 2.1.2.1). Catalysed by glycine hydroxymethyltransferase: Asphe3_02160, Asphe3_11490, Asphe3_34220.
- Glycine <=> Ammonia. Glycine + Tetrahydrofolate + NAD+ <=> 5,10-Methylenetetrahydrofolate + Ammonia + CO2 + NADH + H+ (R01221, EC 1.4.1.27). Catalysed by glycine cleavage system P protein (glycine dehydrogenase): Asphe3_08000, Asphe3_34250; dihydrolipoyl dehydrogenase: Asphe3_15880; glycine cleavage system T protein (aminomethyltransferase): Asphe3_08010, Asphe3_34240; glycine cleavage system H protein: Asphe3_15220, Asphe3_34230.
- 2-Methoxy-6-all-trans-polyprenyl-1,4-benzoquinol <=> 5-Methoxy-2-methyl-3-(all-trans-polyprenyl)benzene-1,4-diol. S-Adenosyl-L-methionine + 2-Methoxy-6-all-trans-polyprenyl-1,4-benzoquinol <=> S-Adenosyl-L-homocysteine + 5-Methoxy-2-methyl-3-(all-trans-polyprenyl)benzene-1,4-diol (R09737, EC 2.1.1.201). Catalysed by demethylmenaquinone methyltransferase / 2-methoxy-6-polyprenyl-1,4-benzoquinol methylase: 2-octaprenyl-6-methoxy-1.
- D-Fructose 6-phosphate <=> D-Mannose 6-phosphate. D-Mannose 6-phosphate <=> D-Fructose 6-phosphate (R00772, EC 5.3.1.8). Catalysed by mannose-6-phosphate isomerase: Asphe3_12140.
- D-Mannose 6-phosphate <=> D-Mannose 1-phosphate (R01818, EC 5.4.2.8). Catalysed by phosphomannomutase: Asphe3_07240, Asphe3_12650.
- D-Mannose 1-phosphate <=> GDP-mannose. GTP + D-Mannose 1-phosphate <=> Diphosphate + GDP-mannose (R00885, EC 2.7.7.13). Catalysed by mannose-1-phosphate guanylyltransferase: Asphe3_11640.
- L-Galactose <=> L-Galactono-1,4-lactone. L-Galactose + NAD+ <=> L-Galactono-1,4-lactone + NADH + H+ (R07675, EC 1.1.1.122). Catalysed by D-threo-aldose 1-dehydrogenase: Asphe3_34780, Asphe3_35040.
- Anthraniloyl-CoA <=> 2-Methylquinolin-4-ol. Anthraniloyl-CoA + 2 Malonyl-CoA <=> 2-Methylquinolin-4-ol + 3 CO2 + 3 CoA (R12049, EC 2.3.1.-). Catalysed by acyl carrier protein: Asphe3_00680, Asphe3_23360.
- Indoleglycerol phosphate <=> Indole. Indoleglycerol phosphate <=> Indole + D-Glyceraldehyde 3-phosphate (R02340, EC 4.2.1.20). Catalysed by tryptophan synthase alpha chain: Asphe3_16690; tryptophan synthase beta chain: Asphe3_16680.
- L-Methionine <=> S-Adenosyl-L-methionine. Orthophosphate + Diphosphate + S-Adenosyl-L-methionine <=> ATP + L-Methionine + H2O (R00177, EC 2.5.1.6). Catalysed by S-adenosylmethionine synthetase: Asphe3_19860.
- 2-Hydroxy-7-methoxy-5-methyl-1-naphthoate <=> 2-Hydroxy-7-methoxy-5-methyl-1-naphthoyl-CoA. ATP + 2-Hydroxy-7-methoxy-5-methyl-1-naphthoate + CoA <=> AMP + Diphosphate + 2-Hydroxy-7-methoxy-5-methyl-1-naphthoyl-CoA (R10771, EC 6.2.1.43). Catalysed by 2-hydroxy-7-methoxy-5-methyl-1-naphthoate---CoA ligase: Asphe3_39850.
- L-Arogenate <=> L-Phenylalanine. L-Arogenate <=> L-Phenylalanine + H2O + CO2 (R00691, EC 4.2.1.51). Catalysed by prephenate dehydratase: Asphe3_02720, Asphe3_36580.
- 3-Dehydroshikimate <=> 3,4-Dihydroxybenzoate. 3-Dehydroshikimate <=> 3,4-Dihydroxybenzoate + H2O (R01627, EC 4.2.1.118). Catalysed by 3-dehydroshikimate dehydratase: Asphe3_38870.
- trans,trans-Farnesyl diphosphate <=> di-trans,poly-cis-Undecaprenyl diphosphate. trans,trans-Farnesyl diphosphate + 8 Isopentenyl diphosphate <=> di-trans,poly-cis-Undecaprenyl diphosphate + 8 Diphosphate (R06447, EC 2.5.1.31). Catalysed by undecaprenyl diphosphate synthase: Asphe3_19530.
- Acyl-carrier protein + Malonyl-CoA <=> Malonyl-[acyl-carrier protein]. Malonyl-CoA + Acyl-carrier protein <=> CoA + Malonyl-[acyl-carrier protein] (R01626, EC 2.3.1.39). Catalysed by [acyl-carrier-protein] S-malonyltransferase: Asphe3_23340.
- Acetyl-CoA <=> Malonyl-CoA. ATP + Acetyl-CoA + HCO3- <=> ADP + Orthophosphate + Malonyl-CoA (R00742, EC 6.4.1.2). Catalysed by acetyl-CoA/propionyl-CoA/long-chain acyl-CoA carboxylase, biotin carboxylase, biotin carboxyl carrier protein: Asphe3_06680, Asphe3_12820.
- Acetaldehyde <=> Acetate. Acetaldehyde + NAD+ + H2O <=> Acetate + NADH + H+ (R00710, EC 1.2.1.3). Catalysed by aldehyde dehydrogenase (NAD+): Asphe3_17620.
- Acetate <=> Acetyl-CoA. ATP + Acetate + CoA <=> AMP + Diphosphate + Acetyl-CoA (R00235, EC 6.2.1.1). Catalysed by acetyl-CoA synthetase: Asphe3_00720, Asphe3_32980.
- Propanoyl-CoA + Acetyl-CoA <=> 2-Methylacetoacetyl-CoA. Propanoyl-CoA + Acetyl-CoA <=> CoA + 2-Methylacetoacetyl-CoA (R00927, EC 2.3.1.16). Catalysed by acetyl-CoA acyltransferase: Asphe3_16280.
- cis-beta-D-Glucosyl-2-hydroxycinnamate <=> cis-2-Hydroxycinnamate. cis-beta-D-Glucosyl-2-hydroxycinnamate + H2O <=> cis-2-Hydroxycinnamate + D-Glucose (R04998, EC 3.2.1.21). Catalysed by beta-glucosidase: Asphe3_30200; beta-glucosidase: Asphe3_00610, Asphe3_16900, Asphe3_28240, Asphe3_33600.
- Acetaldehyde <=> Acetate. Acetaldehyde + NADP+ + H2O <=> Acetate + NADPH + H+ (R00711, EC 1.2.1.-). Catalysed by aldehyde dehydrogenase: Asphe3_29190.
- Malonyl-CoA <=> Dodecanoyl-[acyl-carrier protein]. Malonyl-CoA + Acetyl-CoA <=> Dodecanoyl-[acyl-carrier protein] (R11671). Catalysed by 3-oxoacyl-[acyl-carrier protein] reductase: Asphe3_18460, Asphe3_18670, Asphe3_28890; [acyl-carrier-protein] S-malonyltransferase: Asphe3_23340.
- L-Aspartate <=> Oxaloacetate. L-Aspartate + 2-Oxoglutarate <=> Oxaloacetate + L-Glutamate (R00355, EC 2.6.1.1). Catalysed by aspartate aminotransferase: Asphe3_14100, Asphe3_17060, Asphe3_28420; aspartate aminotransferase: Asphe3_29580.
- Phosphoenolpyruvate + Glycerone <=> Pyruvate + Glycerone phosphate (R01012, EC 2.7.1.121). Catalysed by phosphoenolpyruvate---glycerone phosphotransferase subunit DhaK: Asphe3_03230.
- Pyruvate <=> Phosphoenolpyruvate. ATP + Pyruvate + H2O <=> AMP + Phosphoenolpyruvate + Orthophosphate (R00199, EC 2.7.9.2). Catalysed by pyruvate, water dikinase: Asphe3_01430, Asphe3_17560, Asphe3_17570, Asphe3_20960.
- Pyruvate <=> Phosphoenolpyruvate. ATP + Pyruvate <=> ADP + Phosphoenolpyruvate (R00200, EC 2.7.1.40). Catalysed by pyruvate kinase: Asphe3_16730.
- Pyruvate <=> Acetyl-CoA. Pyruvate + CoA + NAD+ <=> Acetyl-CoA + CO2 + NADH + H+ (R00209, EC 1.2.1.104). Catalysed by pyruvate dehydrogenase E1 component subunit alpha: Asphe3_00710; pyruvate dehydrogenase E1 component subunit beta: Asphe3_00700; pyruvate dehydrogenase E1 component: Asphe3_23320; dihydrolipoyl dehydrogenase: Asphe3_15880; pyruvate dehydrogenase E2 component (dihydrolipoyllysine-residue acetyltransferase): Asphe3_00690, Asphe3_15870.
- Oxaloacetate <=> Phosphoenolpyruvate. GTP + Oxaloacetate <=> GDP + Phosphoenolpyruvate + CO2 (R00431, EC 4.1.1.32). Catalysed by phosphoenolpyruvate carboxykinase (GTP): Asphe3_07200.
- Oxaloacetate <=> Phosphoenolpyruvate. ITP + Oxaloacetate <=> IDP + Phosphoenolpyruvate + CO2 (R00726, EC 4.1.1.32). Catalysed by phosphoenolpyruvate carboxykinase (GTP): Asphe3_07200.
- Sinapyl alcohol <=> Syringyl lignin (R03919, EC 1.11.1.21). Catalysed by catalase-peroxidase: Asphe3_34940.
- L-Tyrosine <=> 3-(4-Hydroxyphenyl)pyruvate. L-Tyrosine + 2-Oxoglutarate <=> 3-(4-Hydroxyphenyl)pyruvate + L-Glutamate (R00734, EC 2.6.1.1, 2.6.1.9). Catalysed by aspartate aminotransferase: Asphe3_14100, Asphe3_17060, Asphe3_28420; histidinol-phosphate aminotransferase: Asphe3_09970, Asphe3_14530, Asphe3_35460, Asphe3_38520; aspartate aminotransferase: Asphe3_29580.
- Coniferyl alcohol <=> Guaiacyl lignin (R02596, EC 1.11.1.21). Catalysed by catalase-peroxidase: Asphe3_34940.
- 4-Coumaryl alcohol <=> p-Hydroxyphenyl lignin (R04007, EC 1.11.1.21). Catalysed by catalase-peroxidase: Asphe3_34940.
- Isopentenyl diphosphate + Geranyl diphosphate <=> 2-cis,6-trans-Farnesyl diphosphate. Geranyl diphosphate + Isopentenyl diphosphate <=> 2-cis,6-trans-Farnesyl diphosphate + Diphosphate (R08528, EC 2.5.1.68). Catalysed by short-chain Z-isoprenyl diphosphate synthase: Asphe3_12040.
- Dimethylallyl diphosphate <=> tRNA containing 6-isopentenyladenosine. Dimethylallyl diphosphate + tRNA adenine <=> Diphosphate + tRNA containing 6-isopentenyladenosine (R01122, EC 2.5.1.75). Catalysed by tRNA dimethylallyltransferase: Asphe3_14460.
- Dimethylallyl diphosphate <=> 1-Hydroxy-2-methyl-2-butenyl 4-diphosphate. Dimethylallyl diphosphate + 2 Oxidized ferredoxin + H2O <=> 1-Hydroxy-2-methyl-2-butenyl 4-diphosphate + 2 Reduced ferredoxin + 2 H+ (R08210, EC 1.17.7.4). Catalysed by 4-hydroxy-3-methylbut-2-en-1-yl diphosphate reductase: Asphe3_26860.
- Menaquinone <=> Menaquinol. Menaquinone + H+ + NADH <=> Menaquinol + NAD+ (R02964, EC 1.6.5.2). Catalysed by NAD(P)H dehydrogenase (quinone): Asphe3_04750, Asphe3_37910.
- Isochorismate <=> Salicylate. Isochorismate <=> Salicylate + Pyruvate (R06602, EC 4.2.99.21). Catalysed by isochorismate pyruvate lyase: Asphe3_20520.
- Phylloquinol <=> Phylloquinone. Phylloquinone + NADH + H+ <=> Phylloquinol + NAD+ (R03816, EC 1.6.5.2). Catalysed by NAD(P)H dehydrogenase (quinone): Asphe3_04750, Asphe3_37910.
- L-Valine <=> 3-Methyl-2-oxobutanoic acid. L-Valine + Pyruvate <=> 3-Methyl-2-oxobutanoic acid + L-Alanine (R01215, EC 2.6.1.66). Catalysed by alanine-synthesizing transaminase: Asphe3_26910, Asphe3_39030.
- 2-Oxoglutarate <=> Succinyl-CoA. 2-Oxoglutarate + CoA + NAD+ <=> Succinyl-CoA + CO2 + NADH + H+ (R08549, EC 1.2.1.105). Catalysed by dihydrolipoyl dehydrogenase: Asphe3_15880; multifunctional 2-oxoglutarate metabolism enzyme: Asphe3_25090.
- L-Glutamate <=> 2-Oxoglutarate. 2 L-Glutamate + NADP+ <=> L-Glutamine + 2-Oxoglutarate + NADPH + H+ (R00114, EC 1.4.1.13). Catalysed by glutamate synthase (NADPH) large chain: Asphe3_16710; glutamate synthase (NADPH) small chain: Asphe3_16720.
- L-Glutamate <=> L-Glutamyl 5-phosphate. ATP + L-Glutamate <=> ADP + L-Glutamyl 5-phosphate (R00239, EC 2.7.2.11). Catalysed by glutamate 5-kinase: Asphe3_22620.
- L-Glutamate <=> N-Acetyl-L-glutamate. Acetyl-CoA + L-Glutamate <=> CoA + N-Acetyl-L-glutamate (R00259, EC 2.3.1.1). Catalysed by amino-acid N-acetyltransferase: Asphe3_03220; glutamate N-acetyltransferase / amino-acid N-acetyltransferase: Asphe3_14740; N-acetylglutamate synthase: Asphe3_20240.
- N-Acetyl-L-glutamate <=> N-Acetyl-L-glutamate 5-phosphate. ATP + N-Acetyl-L-glutamate <=> ADP + N-Acetyl-L-glutamate 5-phosphate (R02649, EC 2.7.2.8). Catalysed by acetylglutamate kinase: Asphe3_14750.
- Uroporphyrinogen I <=> Coproporphyrinogen I. Uroporphyrinogen I <=> Coproporphyrinogen I + 4 CO2 (R04972, EC 4.1.1.37). Catalysed by uroporphyrinogen decarboxylase: Asphe3_26340.
- Coproporphyrinogen III <=> Coproporphyrin III. Coproporphyrinogen III + 3 Oxygen <=> Coproporphyrin III + 3 Hydrogen peroxide (R04178, EC 1.3.3.15). Catalysed by protoporphyrinogen/coproporphyrinogen III oxidase: Asphe3_26330.
- Protoporphyrin <=> Magnesium protoporphyrin. ATP + Protoporphyrin + Magnesium cation + H2O <=> ADP + Orthophosphate + Magnesium protoporphyrin + 2 H+ (R03877, EC 6.6.1.1). Catalysed by magnesium chelatase subunit I: Asphe3_17630.
- Heme <=> Heme O. Heme + H2O + trans,trans-Farnesyl diphosphate <=> Heme O + Diphosphate (R07411, EC 2.5.1.141). Catalysed by heme o synthase: Asphe3_18170.
- Heme O <=> Heme A. Heme O + H2O + 2 Acceptor <=> Heme A + 2 Reduced acceptor (R07412, EC 1.17.99.9). Catalysed by heme a synthase: Asphe3_18180.
- 3-Phospho-D-glycerate <=> 3-Phospho-D-glyceroyl phosphate. ATP + 3-Phospho-D-glycerate <=> ADP + 3-Phospho-D-glyceroyl phosphate (R01512, EC 2.7.2.3). Catalysed by phosphoglycerate kinase: Asphe3_18070.
- 3-Phospho-D-glycerate <=> 3-Phosphonooxypyruvate. 3-Phospho-D-glycerate + NAD+ <=> 3-Phosphonooxypyruvate + NADH + H+ (R01513, EC 1.1.1.95). Catalysed by D-3-phosphoglycerate dehydrogenase / 2-oxoglutarate reductase: Asphe3_24040.
- L-Serine <=> Pyruvate. L-Serine <=> Pyruvate + Ammonia (R00220, EC 4.3.1.17, 4.3.1.19). Catalysed by L-serine dehydratase: Asphe3_02110, Asphe3_08040, Asphe3_34210; threonine dehydratase: Asphe3_11970, Asphe3_35510.
- L-Serine <=> O-Phospho-L-serine. O-Phospho-L-serine + H2O <=> L-Serine + Orthophosphate (R00582, EC 3.1.3.3). Catalysed by phosphoserine phosphatase: Asphe3_18480.
- O-Phospho-L-serine <=> 3-Phosphonooxypyruvate. O-Phospho-L-serine + 2-Oxoglutarate <=> 3-Phosphonooxypyruvate + L-Glutamate (R04173, EC 2.6.1.52). Catalysed by phosphoserine aminotransferase: Asphe3_08270.
- L-Serine <=> L-Cysteine. L-Serine + Hydrogen sulfide <=> L-Cysteine + H2O (R00891, EC 4.2.1.22). Catalysed by cystathionine beta-synthase: Asphe3_28910.
- L-Serine <=> L-Cystathionine. L-Serine + L-Homocysteine <=> L-Cystathionine + H2O (R01290, EC 4.2.1.22). Catalysed by cystathionine beta-synthase: Asphe3_28910.
- L-Homocysteine <=> L-Methionine. 5-Methyltetrahydrofolate + L-Homocysteine <=> Tetrahydrofolate + L-Methionine (R00946, EC 2.1.1.13). Catalysed by 5-methyltetrahydrofolate--homocysteine methyltransferase: Asphe3_34670.
- 2-(2'-Methylthio)ethylmalic acid <=> 3-(2'-Methylthio)ethylmalic acid (R08620, EC 4.2.1.170). Catalysed by 3-isopropylmalate/(R)-2-methylmalate dehydratase large subunit: Asphe3_23830.
- 2-Oxo-5-methylthiopentanoic acid <=> Homomethionine. 2-Oxo-5-methylthiopentanoic acid + L-Amino acid <=> Homomethionine + 2-Oxo acid (R08622, EC 2.6.1.-). Catalysed by branched-chain amino acid aminotransferase: Asphe3_23970.
- L-Homocysteine <=> L-Methionine. 5-Methyltetrahydropteroyltri-L-glutamate + L-Homocysteine <=> Tetrahydropteroyltri-L-glutamate + L-Methionine (R04405, EC 2.1.1.14). Catalysed by 5-methyltetrahydropteroyltriglutamate--homocysteine methyltransferase: Asphe3_21490.
- L-Homocysteine <=> L-Methionine. S-Methyl-L-methionine + L-Homocysteine <=> 2 L-Methionine (R11063, EC 2.1.1.10). Catalysed by homocysteine S-methyltransferase: Asphe3_11150.
- D-Glycerate <=> 2-Phospho-D-glycerate. D-Glycerate + ATP <=> 2-Phospho-D-glycerate + ADP (R08572, EC 2.7.1.165). Catalysed by glycerate 2-kinase: Asphe3_01110, Asphe3_02520, Asphe3_35770.
- 2-Phospho-D-glycerate <=> Phosphoenolpyruvate. 2-Phospho-D-glycerate <=> Phosphoenolpyruvate + H2O (R00658, EC 4.2.1.11). Catalysed by enolase 1/2/3: Asphe3_11790.
- 2-Phospho-D-glycerate <=> 3-Phospho-D-glycerate (R01518, EC 5.4.2.11). Catalysed by 2,3-bisphosphoglycerate-dependent phosphoglycerate mutase: Asphe3_07600.
- Ammonia <=> L-Glutamine. L-Glutamine + H2O <=> L-Glutamate + Ammonia (R00256, EC 3.5.1.2, 6.3.5.5). Catalysed by glutaminase: Asphe3_06720; carbamoyl-phosphate synthase large subunit: Asphe3_19920; carbamoyl-phosphate synthase small subunit: Asphe3_19930; phosphoribosylformylglycinamidine synthase subunit PurQ / glutaminase: Asphe3_05660.
- L-Proline <=> (S)-1-Pyrroline-5-carboxylate. L-Proline + NAD+ <=> (S)-1-Pyrroline-5-carboxylate + NADH + H+ (R01248, EC 1.5.1.2). Catalysed by pyrroline-5-carboxylate reductase: Asphe3_32770.
- L-Proline <=> (S)-1-Pyrroline-5-carboxylate. L-Proline + NADP+ <=> (S)-1-Pyrroline-5-carboxylate + NADPH + H+ (R01251, EC 1.5.1.2). Catalysed by pyrroline-5-carboxylate reductase: Asphe3_32770.
- L-Proline <=> (S)-1-Pyrroline-5-carboxylate. L-Proline + Quinone <=> (S)-1-Pyrroline-5-carboxylate + Hydroquinone (R01253, EC 1.5.5.2). Catalysed by RHH-type transcriptional regulator, proline utilization regulon repressor / proline dehydrogenase / delta 1-pyrroline-5-carboxylate dehydrogenase: Asphe3_37370.
- ATP + Glycerol <=> ADP + sn-Glycerol 3-phosphate (R00847, EC 2.7.1.30). Catalysed by glycerol kinase: Asphe3_19780.
- Links sn-Glycerol 3-phosphate and Glycerol. sn-Glycerol 3-phosphate + H2O <=> Glycerol + Orthophosphate (R00841, EC 3.1.3.21). Catalysed by glycerol-1-phosphatase: Asphe3_14950.
- Links D-Glyceraldehyde and D-Glycerate. D-Glyceraldehyde + NAD+ + H2O <=> D-Glycerate + NADH + H+ (R01752, EC 1.2.1.3). Catalysed by aldehyde dehydrogenase (NAD+): Asphe3_17620.
- Phosphatidate <=> CDP-diacylglycerol. CTP + Phosphatidate <=> Diphosphate + CDP-diacylglycerol (R01799, EC 2.7.7.41). Catalysed by phosphatidate cytidylyltransferase: Asphe3_13610.
- Phosphatidate <=> 1-Acyl-sn-glycerol 3-phosphate. Phosphatidate + CoA <=> 1-Acyl-sn-glycerol 3-phosphate + Acyl-CoA (R02241, EC 2.3.1.51). Catalysed by 1-acyl-sn-glycerol-3-phosphate acyltransferase: Asphe3_15180, Asphe3_15340, Asphe3_18000, Asphe3_23800.
- Links Triacylglycerol and 1,2-Diacyl-sn-glycerol. Triacylglycerol + CoA <=> 1,2-Diacyl-sn-glycerol + Acyl-CoA (R02251, EC 2.3.1.20). Catalysed by wax synthase / diacylglycerol O-acyltransferase: Asphe3_34470.
- ADP <=> ATP. ATP + NDP <=> ADP + Nucleoside triphosphate (R00331, EC 2.7.4.6). Catalysed by nucleoside-diphosphate kinase: Asphe3_22700.
- L-Glutamate 5-semialdehyde <=> L-Glutamyl 5-phosphate. L-Glutamate 5-semialdehyde + Orthophosphate + NADP+ <=> L-Glutamyl 5-phosphate + NADPH + H+ (R03313, EC 1.2.1.41). Catalysed by glutamate-5-semialdehyde dehydrogenase: Asphe3_22610.
- N-Acetyl-L-glutamate 5-semialdehyde <=> N-Acetyl-L-glutamate 5-phosphate. N-Acetyl-L-glutamate 5-semialdehyde + Orthophosphate + NADP+ <=> N-Acetyl-L-glutamate 5-phosphate + NADPH + H+ (R03443, EC 1.2.1.38). Catalysed by N-acetyl-gamma-glutamyl-phosphate reductase: Asphe3_14730.
- sn-Glycerol 3-phosphate <=> Glycerone phosphate. sn-Glycerol 3-phosphate + NAD+ <=> Glycerone phosphate + NADH + H+ (R00842, EC 1.1.1.94). Catalysed by glycerol-3-phosphate dehydrogenase (NAD(P)+): Asphe3_23790.
- sn-Glycerol 3-phosphate <=> Glycerone phosphate. sn-Glycerol 3-phosphate + NADP+ <=> Glycerone phosphate + NADPH + H+ (R00844, EC 1.1.1.94). Catalysed by glycerol-3-phosphate dehydrogenase (NAD(P)+): Asphe3_23790.
- sn-Glycerol 3-phosphate <=> Glycerone phosphate. sn-Glycerol 3-phosphate + FAD <=> Glycerone phosphate + FADH2 (R00848, EC 1.1.5.3). Catalysed by glycerol-3-phosphate dehydrogenase: Asphe3_19800, Asphe3_27180.
- D-Ribulose 5-phosphate <=> D-Xylulose 5-phosphate (R01529, EC 5.1.3.1). Catalysed by ribulose-phosphate 3-epimerase: Asphe3_16520.
